AGORA2 Campylobacter jejuni subsp jejuni HB93 13: Reactions with no subsystem
Organism: Campylobacter jejuni subsp jejuni HB93 13
17 reactions and 9 genes.

reaction | equation | compartment | EC | gene rule | PMID
ATP synthase (four protons for one ATP), periplasmatic | ADP [cytosol] + 4 proton [periplasm] + hydrogenphosphate [cytosol] -> ATP [cytosol] + Water [cytosol] + 3 proton [cytosol] | several | - | - | -
cytochrome oxidase bd (ubiquinol-8: 2 protons), periplasmatic | 2 proton [cytosol] + 0.5 O2 [cytosol] + Ubiquinol-8 [cytosol] -> Water [cytosol] + 2 proton [periplasm] + Ubiquinone-8 [cytosol] | several | - | - | -
flavin reductase (NAD) | proton + Nicotinamide adenine dinucleotide - reduced + Riboflavin -> Nicotinamide adenine dinucleotide + Reduced riboflavin | cytosol | 1.5.1.36, 1.5.1.41 | CJJHB9313_RS02865 | -
hydrogenase (ubiquinone-8: 2 protons), periplasmatic | Hydrogen [cytosol] + 2 proton [cytosol] + Ubiquinone-8 [cytosol] -> 2 proton [periplasm] + Ubiquinol-8 [cytosol] | several | - | - | -
NADH dehydrogenase (ubiquinone-8 & 3.5 protons), periplasmatic | 4.5 proton [cytosol] + Nicotinamide adenine dinucleotide - reduced [cytosol] + Ubiquinone-8 [cytosol] -> 3.5 proton [periplasm] + Nicotinamide adenine dinucleotide [cytosol] + Ubiquinol-8 [cytosol] | several | - | - | -
Nitrate reductase (Ubiquinol-8), periplasmatic | 2 proton [cytosol] + Nitrate [cytosol] + Ubiquinol-8 [cytosol] -> Water [cytosol] + 2 proton [periplasm] + Nitrite [cytosol] + Ubiquinone-8 [cytosol] | several | - | - | -
Cytochrome c nitrite reductase | 6 Ferricytochrome c + 2 Water + Ammonium <-> 6 Ferrocytochrome C + 8 proton + Nitrite | cytosol | 1.7.2.2 | CJJHB9313_RS06510 | -
cytochrome-c oxidase (2 protons) | 2 Ferrocytochrome C + 2 proton + 0.5 O2 -> 2 Ferricytochrome c + Water | cytosol | 1.9.3.1 | CJJHB9313_RS07105 or CJJHB9313_RS07110 or CJJHB9313_RS07115 or CJJHB9313_RS07120 | -
cytochrome oxidase bd (menaquinol-8: 2 protons), periplasmatic | 2 proton [cytosol] + Menaquinol 8 [cytosol] + 0.5 O2 [cytosol] -> Water [cytosol] + 2 proton [periplasm] + Menaquinone 8 [cytosol] | several | - | - | -
Hydrogenase (menaquinone8: 2 protons), periplasmatic | Hydrogen [cytosol] + 2 proton [cytosol] + Menaquinone 8 [cytosol] -> 2 proton [periplasm] + Menaquinol 8 [cytosol] | several | - | - | -
Dimethyl sulfoxide reductase (Menaquinol 8) | Dimethyl sulfoxide + Menaquinol 8 -> Dimethyl sulfide + Water + Menaquinone 8 | cytosol | 1.8.5.3 | CJJHB9313_RS07530 and unknown gene and CJJHB9313_RS07535 | -
bio1 | 0.0030965 10-Formyltetrahydrofolate + 0.0030965 2-Demethylmenaquinone 8 + 0.0030965 5-Methyltetrahydrofolate + 0.0030965 acyl carrier protein + 0.025011 Peptidoglycan polymer (n subunits) + 0.0030965 Adenosylcobalamin + 0.42793 L-alanine + 0.0030965 S-Adenosyl-L-methionine + 0.2467 L-arginine + 0.20083 L-asparagine + 0.20083 L-aspartate + 40.1102 ATP + 0.0030965 calcium(2+) + 0.0030965 Chloride + 0.010648 cardiolipin (tetraoctadecanoyl, n-C18:0) + 0.010648 cardiolipin (14-methyl-hexadecanoyl, anteiso-C17) + 0.010648 cardiolipin (15-methyl-hexadecanoyl, iso-C17) + 0.0030965 Coenzyme A + 0.0030965 Co2+ + 0.025011 core oligosaccharide lipid A + 0.084104 CTP + 0.0030965 Cu2+ + 0.076147 L-cysteine + 0.022241 dATP + 0.0098066 dCTP + 0.0098066 dGTP + DNA replication + 0.02504 dTDP-L-rhamnose + 0.022241 dTTP + 0.0030965 Flavin adenine dinucleotide oxidized + 0.0030965 Fe2+ + 0.0030965 Fe3+ + 0.21909 L-glutamine + 0.21909 L-glutamate + 0.50987 Glycine + 0.0030965 Reduced glutathione + 0.13541 GTP + 35.5403 Water + 0.079264 L-histidine + 0.2418 L-isoleucine + 0.0030965 potassium + 0.02504 KDO(2)-lipid IV(A) with laurate + 0.37539 L-leucine + 0.28544 L-lysine + 0.1278 L-methionine + 0.0030965 magnesium + 0.0030965 Mn2+ + 0.0030965 Menaquinone 8 + 0.0030965 Nicotinamide adenine dinucleotide + 0.0030965 Nicotinamide adenine dinucleotide phosphate + 0.010648 phosphatidylethanolamine (dioctadecanoyl, n-C18:0) + 0.010648 Phosphatidylethanolamine (14-methyl-hexadecanoyl, anteiso-C17) + 0.010648 Phosphatidylethanolamine (15-methyl-hexadecanoyl, iso-C17) + 0.010648 Phosphatidylglycerol (dioctadecanoyl, n-C18:0) + 0.010648 Phosphatidylglycerol (14-methyl-hexadecanoyl, anteiso-C17) + 0.010648 Phosphatidylglycerol (15-methyl-hexadecanoyl, iso-C17) + 0.15452 L-phenylalanine + 0.0030965 Protoheme + 0.18435 L-proline + Protein biosynthesis + 0.0030965 Putrescine + 0.0030965 Pyridoxal 5-phosphate + 0.0030965 Ubiquinone-8 + 0.0030965 Riboflavin + RNA transcription + 0.17946 L-serine + 0.0030965 Siroheme + 0.0030965 sulfate + 0.0030965 Spermidine + 0.0030965 5,6,7,8-Tetrahydrofolate + 0.0030965 Thiamine diphosphate + 0.21107 L-threonine + 0.047202 L-tryptophan + 0.12068 L-tyrosine + 0.025011 Undecaprenyl diphosphate + 0.090832 UTP + 0.35223 L-valine + 0.0030965 Zinc -> 0.025011 Peptidoglycan polymer (n-1 subunits) + 40 ADP + 0.0030965 apoprotein + Produced biomass + 0.0030965 Cobinamide + 0.0030965 5,6-Dimethylbenzimidazole + 40 proton + 39.9969 hydrogenphosphate + 0.48461 Diphosphate | cytosol | - | - | -
Nitrate reductase (Menaquinol-8), periplasmatic | 2 proton [cytosol] + Menaquinol 8 [cytosol] + Nitrate [cytosol] -> Water [cytosol] + 2 proton [periplasm] + Menaquinone 8 [cytosol] + Nitrite [cytosol] | several | - | - | -
Trimethylamine N-oxide reductase (menaquinol 8) | proton + Menaquinol 8 + Trimethylamine N-oxide -> Water + Menaquinone 8 + trimethylamine | cytosol | 1.6.6.9 | CJJHB9313_RS07535 and CJJHB9313_RS07530 and unknown gene | -
Dimethyl sulfoxide reductase (Demethylmenaquinol 8) | 2-Demethylmenaquinol 8 + Dimethyl sulfoxide -> 2-Demethylmenaquinone 8 + Dimethyl sulfide + Water | cytosol | 1.8.5.3 | CJJHB9313_RS07535 and CJJHB9313_RS07530 and unknown gene | -
Hydrogenase (Demethylmenaquinone-8: 2 protons) | 2-Demethylmenaquinone 8 + Hydrogen -> 2-Demethylmenaquinol 8 | cytosol | 1.12.99.6 | CJJHB9313_RS06695 and unknown gene | -
Trimethylamine N-oxide reductase (demethylmenaquinol 8) | 2-Demethylmenaquinol 8 + proton + Trimethylamine N-oxide -> 2-Demethylmenaquinone 8 + Water + trimethylamine | cytosol | 1.6.6.9 | CJJHB9313_RS07535 and CJJHB9313_RS07530 and unknown gene | -